Plant polysaccharide degradation in Blautia nov ERR2221404
Subsystem of AGORA2 Blautia nov ERR2221404, a genome-scale metabolic model of Blautia nov ERR2221404, version 2.01. It holds 5 reactions and 7 genes.

- Water + Stachyose <=> D-Galactose + Raffinose in the cytosol. a-galactosidase (stachyose) (EC 3.2.1.22), encoded by ERR2221404.contigs.RAST.CDS.1732 or ERR2221404.contigs.RAST.CDS.37.
- Water + Raffinose => D-Galactose + Sucrose in the cytosol. Raffinose galactohydrolase (EC 3.2.1.22), encoded by ERR2221404.contigs.RAST.CDS.1732 or ERR2221404.contigs.RAST.CDS.37.
- Water + Sucrose => D-Fructose + D-glucose in the cytosol. sucrose hydrolyzing enzyme (EC 3.2.1.26), encoded by ERR2221404.contigs.RAST.CDS.2514 or ERR2221404.contigs.RAST.CDS.63.
- Water + Raffinose => D-Fructose + Melibiose in the cytosol. raffinose hydrolyzing enzyme (EC 3.2.1.26), encoded by ERR2221404.contigs.RAST.CDS.2903 or ERR2221404.contigs.RAST.CDS.795 or ERR2221404.contigs.RAST.CDS.1213.
- Water + Melibiose => D-Galactose + D-glucose in the cytosol. a-galactosidase (melibiose) (EC 3.2.1.22), encoded by ERR2221404.contigs.RAST.CDS.37 or ERR2221404.contigs.RAST.CDS.1732.